1167_or_mb1_mdr_rdr_dp_mb2_lib_bz_fix (JorgeAEP/JorgeEspejel_MasterThesis): Cofactor and Prosthetic Group Metabolism
Organism: an organism or community that the file does not name
8 reactions and 13 genes.
The model file names no subsystems; reactions are grouped by the subsystem or pathway that their identifiers have in BiGG, VMH, KEGG or MetaCyc, so a group may be only a fragment of its pathway.

- Apoprotein + CoA => Acyl carrier protein + Adenosine 3',5'-bisphosphate in the cytosol. CoA:apo-[acyl-carrier-protein] pantetheinephosphotransferase, cytosol (EC 2.7.8.7), encoded by BDLOJB_02632.
- D-4'-Phosphopantothenate + CTP + L-Cysteine => N-((R)-4-Phosphopantothenoyl)-L-cysteine + CMP + Diphosphate + H+ in the cytosol. Phosphopantothenate-cysteine ligase, encoded by BDLOJB_04416.
- 2 Superoxide anion + 2 H+ => Hydrogen peroxide + O2 in the cytosol. Superoxide dismutase, encoded by BDLOJB_02623 or BDLOJB_04306.
- ATP + CoA + O-Succinylbenzoate => AMP + Diphosphate + O-Succinylbenzoyl-CoA in the cytosol. O-succinylbenzoate-CoA ligase, encoded by BDLOJB_01067.
- Hydrogen peroxide + Reduced thioredoxin => 2 H2O + Oxidized thioredoxin in the cytosol. Hydrogen peroxide reductase (thioredoxin) (EC 1.11.1.15, 1.11.1.16), encoded by BDLOJB_00910 or BDLOJB_02826 or BDLOJB_03136 or BDLOJB_03801 or BDLOJB_04142 or (BDLOJB_01736 and BDLOJB_02826) or (BDLOJB_01736 and BDLOJB_03136) or (BDLOJB_01736 and BDLOJB_04501) or (BDLOJB_02826 and BDLOJB_03801) or (BDLOJB_02826 and BDLOJB_04142) or (BDLOJB_03136 and BDLOJB_03801) or (BDLOJB_03136 and BDLOJB_04142).
- GcvH N6-(lipoyl)lysine + Glycine + H+ => CO2 + S-Aminomethyldihydrolipoylprotein (gcvH) in the cytosol. Glycine-cleavage complex, encoded by BDLOJB_03169.
- S-Aminomethyldihydrolipoylprotein (gcvH) + 5,6,7,8-Tetrahydrofolate => Dihydrolipolprotein (gcvH) + 5,10-Methylenetetrahydrofolate + Ammonium in the cytosol. Glycine cleavage complex, encoded by BDLOJB_03169.
- Dihydrolipolprotein (gcvH) + NAD+ <=> GcvH N6-(lipoyl)lysine + H+ + NADH in the cytosol. Glycine-cleavage complex, encoded by BDLOJB_03169.

Genes: BDLOJB_02632, BDLOJB_03169, BDLOJB_04416, BDLOJB_02623, BDLOJB_04306, BDLOJB_01067, BDLOJB_00910, BDLOJB_02826, BDLOJB_03136, BDLOJB_03801, BDLOJB_04142, BDLOJB_01736, BDLOJB_04501